Isoquinoline alkaloid biosynthesis in Bacillus thuringiensis (strain BMB171)
Subsystem of Path2Models BMID000000141257, a genome-scale metabolic model of Bacillus thuringiensis (strain BMB171). It holds 5 reactions and 7 genes.
The model assigns no subsystems; reactions are grouped by the KEGG pathway of their KEGG reaction, so a group may be only a fragment of its pathway. Arrows are two-way because the pipeline did not curate directions.

1. L-tyrosine:2-oxoglutarate aminotransferase (MNXR32524_i), EC 2.6.1.1, 2.6.1.5, 2.6.1.57, 2.6.1.9
   2-oxoglutarate + L-tyrosine zwitterion <-> 3-(4-hydroxyphenyl)pyruvate + L-glutamate  (intracellular)
   Genes: BMB171_C1377 or BMB171_C1351 or BMB171_C2647

2. L-Tyrosine:oxygen oxidoreductase (deaminating) (MNXR14134_i), EC 1.4.3.2
   H(+) + H2O + dioxygen + L-tyrosine zwitterion <-> H(+) + NH4(+) + 3-(4-hydroxyphenyl)pyruvate + hydrogen peroxide  (intracellular)
   Genes: BMB171_C1351 or BMB171_C1377 or BMB171_C2647

3. 4-(2-Aminoethyl)-1,2-benzenediol:oxygen oxidoreductase(deaminating)(flavin-containing) (MNXR222_i), EC 1.4.3.21, 1.4.3.4, 1.4.3.6, 1.4.9.2
   H2O + dopamine + dioxygen <-> 3,4-dihydroxyphenylacetaldehyde + NH4(+) + hydrogen peroxide  (intracellular)
   Genes: BMB171_C1713 or BMB171_C1799

4. Monophenol,L-dopa:oxygen oxidoreductase (MNXR15041_i), EC 1.14.13.-, 1.14.18.1
   H2O + dopamine + NAD(+) <-> H(+) + NADH(2-) + dioxygen + tyramine  (intracellular)
   Genes: BMB171_P0244

5. 1,2-Benzenediol:oxygen oxidoreductase (MNXR55970_i), EC 1.10.3.1, 1.14.18.1
   dioxygen + 2 L-tyrosine zwitterion <-> 2 L-dopa zwitterion  (intracellular)
   Genes: BMB171_P0244 or MetaCyc_GJBQ_5481_MONOMER